Lysine metabolism in an organism or community that the file does not name
Subsystem of 17453 (SBRG/Pseudomonas_putida_GEMs), a genome-scale metabolic model of an organism or community that the file does not name. It holds 16 reactions and 13 genes.
The model file names no subsystems; reactions are grouped by the subsystem or pathway that their identifiers have in BiGG, VMH, KEGG or MetaCyc, so a group may be only a fragment of its pathway.

1. 2 Aminoadipate 6 semialdehyde, EC 1.2.1.31, 1.4.1.18
   H2O + H+ + 2,3,4,5-Tetrahydropyridine-2-carboxylate <=> L 2 Aminoadipate 6 semialdehyde  (cytosol)
   Genes: PP_s0001

2. Cadaverine aminotranferase
   1,5-Diaminopentane + 2-Oxoglutarate => L-Glutamate + H2O + H+ + Piperideine  (cytosol)

3. 5 aminopentanoate2 oxoglutarate aminotransferase, EC 2.6.1.48
   5-Aminopentanoate + 2-Oxoglutarate <=> L-Glutamate + 5-Oxopentanoate  (cytosol)
   Genes: PP_0214

4. glutarate semialdehydeNAD oxidoreductase, EC 1.2.1.20
   H2O + NAD+ + 5-Oxopentanoate <=> Glutarate + 2 H+ + NADH  (cytosol)
   Genes: PP_0213

5. glutaryl CoA synthetase, EC 6.2.1.6
   ATP + CoA + Glutarate => ADP + Glutaryl-CoA mitochondria + Phosphate  (cytosol)

6. glutaryl CoA dehydrogenase citosol, EC 1.3.99.7
   FAD + Glutaryl-CoA mitochondria + H+ => Crotonoyl-CoA + CO2 + FADH2  (cytosol)
   Genes: PP_0158

7. glutarate hydroxylase
   2-Oxoglutarate + Glutarate + O2 => (S)-2-Hydroxyglutarate + CO2 + Succinate  (cytosol)
   Genes: PP_2909

8. Piperideine dehydrogenase, EC 1.5.1
   2 H2O + NAD+ + Piperideine => 5-Aminopentanoate + H+ + NADH  (cytosol)

9. D Amino acid dehydrogenase, EC 1.4.99.1
   FAD + H2O + D-Lysine => 6-Amino-2-oxohexanoate + FADH2 + Ammonium  (cytosol)
   Genes: PP_3596 or PP_5270 or PP_2246

10. 6 Amino 2 oxohexanoate cyclation
   6-Amino-2-oxohexanoate <=> Delta1-Piperideine-2-carboxylate + H2O  (cytosol)
   Genes: PP_s0001

11. L PipecolateNADP 2 oxidoreductase, EC 1.5.1.21
   Delta1-Piperideine-2-carboxylate + H+ + NADPH => L-pipecolic acid; piperidine-2-carboxylic acid + NADP+  (cytosol)
   Genes: PP_3591

12. D Lysine2 oxoglutarate aminotransferase
   2-Oxoglutarate + D-Lysine <=> 6-Amino-2-oxohexanoate + D-Glutamate  (cytosol)
   Genes: PP_3590

13. D Lysinepyruvate aminotransferase
   D-Lysine + Pyruvate <=> 6-Amino-2-oxohexanoate + D-Alanine  (cytosol)
   Genes: PP_3590

14. lysine oxygenase, EC 1.13.12.2
   L-Lysine + O2 => 5-Aminopentanamide + CO2 + H2O + H+  (cytosol)
   Genes: PP_0383

15. 5 aminopentanamide amidohydrolase, EC 3.5.1.30
   5-Aminopentanamide + H2O + H+ => 5-Aminopentanoate + Ammonium  (cytosol)
   Genes: PP_0382

16. 2 Oxoadipatelipoamde 2 oxidoreductase decarboxylating and acceptor succinylating, EC 1.2.4.2
   2 Oxoadipate + H+ + Lipoamide => S-Glutaryldihydrolipoamide + CO2  (cytosol)
   Genes: PP_4188